LPlantarum (Anna-cell/mimeco): detoxification of reactive carbonyls in chloroplasts
Organism: an organism or community that the file does not name
29 reactions and 13 genes.

1. Ethanol:NADP+ oxidoreductase, EC 1.1.1.2
   NADP + Ethanol ⇌ H+ + NADPH + Acetaldehyde  (cytosol)
   Genes: WP_022638266.1 or WP_033099007.1

2. Glycerol:NAD+ oxidoreductase, EC 1.1.1.1
   NAD + Glycerol ⇌ H+ + NADH + D-Glyceraldehyde  (cytosol)
   Genes: WP_003642161.1 or WP_003642162.1 or WP_003642522.1 or WP_003643430.1 or WP_003643521.1 or WP_013355859.1 or WP_013355876.1 or WP_022638376.1 or WP_022638522.1

3. Glycerol:NADP+ oxidoreductase, EC 1.1.1.21, 1.1.1.139
   NADP + Glycerol ⇌ H+ + NADPH + D-Glyceraldehyde  (cytosol)
   Genes: WP_003642161.1 or WP_003642162.1 or WP_003642522.1 or WP_003643430.1 or WP_003643521.1 or WP_013355859.1 or WP_013355876.1 or WP_022638266.1 or WP_022638522.1 or WP_033099007.1

4. Xylitol:NADP+ oxidoreductase, EC 1.1.1.21, 1.1.1.139
   NADP + Xylitol ⇌ H+ + NADPH + Xylose  (cytosol)
   Genes: WP_003642161.1 or WP_003642162.1 or WP_003642522.1 or WP_003643430.1 or WP_003643521.1 or WP_013355859.1 or WP_013355876.1 or WP_022638522.1

5. L-Arabitol:NAD+ 1-oxidoreductase, EC 1.1.1.21, 1.1.1.139
   NAD + L-Lyxitol ⇌ H+ + NADH + L-Arabinose  (cytosol)
   Genes: WP_003642161.1 or WP_003642162.1 or WP_003642522.1 or WP_003643430.1 or WP_003643521.1 or WP_013355859.1 or WP_013355876.1 or WP_022638522.1

6. L-Arabitol:NADP+ 1-oxidoreductase, EC 1.1.1.21, 1.1.1.139
   NADP + L-Lyxitol ⇌ H+ + NADPH + L-Arabinose  (cytosol)
   Genes: WP_003642161.1 or WP_003642162.1 or WP_003642522.1 or WP_003643430.1 or WP_003643521.1 or WP_013355859.1 or WP_013355876.1 or WP_022638522.1

7. D-Glucitol:NADP+ 1-oxidoreductase, EC 1.1.1.21, 1.1.1.139
   NADP + Sorbitol ⇌ H+ + D-Glucose + NADPH  (cytosol)
   Genes: WP_003642161.1 or WP_003642162.1 or WP_003642522.1 or WP_003643430.1 or WP_003643521.1 or WP_013355859.1 or WP_013355876.1 or WP_022638522.1

8. Propane-1,2-diol:NAD+ 1-oxidoreductase, EC 1.1.1.21, 1.1.1.139
   NADP + 1,2-Propanediol ⇌ H+ + NADPH + Lactaldehyde  (cytosol)
   Genes: WP_003642161.1 or WP_003642162.1 or WP_003642522.1 or WP_003643430.1 or WP_003643521.1 or WP_013355859.1 or WP_013355876.1 or WP_022638522.1

9. Lactaldehyde:NAD+ 1-oxidoreductase, EC 1.1.1.21, 1.1.1.139
   NAD + Lactaldehyde ⇌ H+ + NADH + 2-Oxopropanal  (cytosol)
   Genes: WP_003642161.1 or WP_003642162.1 or WP_003642522.1 or WP_003643430.1 or WP_003643521.1 or WP_013355859.1 or WP_013355876.1 or WP_022638522.1

10. (R)-Lactaldehyde:NAD+ oxidoreductase, EC 1.1.1.21, 1.1.1.139
   NAD + D-Lactaldehyde ⇌ H+ + NADH + 2-Oxopropanal  (cytosol)
   Genes: WP_003642161.1 or WP_003642162.1 or WP_003642522.1 or WP_003643430.1 or WP_003643521.1 or WP_003646328.1 or WP_003646372.1 or WP_013355859.1 or WP_013355876.1 or WP_022638522.1

11. Lactaldehyde:NAD+ 1-oxidoreductase, EC 1.1.1.21, 1.1.1.139
   NAD + L-Lactaldehyde ⇌ H+ + NADH + 2-Oxopropanal  (cytosol)
   Genes: WP_003642161.1 or WP_003642162.1 or WP_003642522.1 or WP_003643430.1 or WP_003643521.1 or WP_013355859.1 or WP_013355876.1 or WP_022638522.1

12. indole-3-ethanol:NADP+ oxidoreductase, EC 1.1.1.2
   NADP + Tryptophol ⇌ H+ + NADPH + Indoleacetaldehyde  (cytosol)
   Genes: WP_022638266.1 or WP_033099007.1

13. 6-Hydroxyhexanoate:NADP+ oxidoreductase, EC 1.1.1.2
   NADP + 6-Hydroxyhexanoate ⇌ H+ + NADPH + 6-Oxohexanoate  (cytosol)
   Genes: WP_022638266.1 or WP_033099007.1

14. Alditol:NAD+ 1-oxidoreductase, EC 1.1.1.21, 1.1.1.139
   NAD + Alditol ⇌ H+ + NADH + Aldose  (cytosol)
   Genes: WP_003642161.1 or WP_003642162.1 or WP_003642522.1 or WP_003643430.1 or WP_003643521.1 or WP_013355859.1 or WP_013355876.1 or WP_022638522.1

15. Alditol:NADP+ 1-oxidoreductase, EC 1.1.1.21, 1.1.1.139
   NADP + Alditol ⇌ H+ + NADPH + Aldose  (cytosol)
   Genes: WP_003642161.1 or WP_003642162.1 or WP_003642522.1 or WP_003643430.1 or WP_003643521.1 or WP_013355859.1 or WP_013355876.1 or WP_022638522.1

16. galactitol:NAD+ 1-oxidoreductase, EC 1.1.1.21, 1.1.1.139
   H+ + NADH + Galactose ⇌ NAD + Dulcose  (cytosol)
   Genes: WP_003642161.1 or WP_003642162.1 or WP_003642522.1 or WP_003643430.1 or WP_003643521.1 or WP_013355859.1 or WP_013355876.1 or WP_022638522.1

17. galactitol:NADP+ 1-oxidoreductase, EC 1.1.1.21, 1.1.1.139
   H+ + NADPH + Galactose ⇌ NADP + Dulcose  (cytosol)
   Genes: WP_003642161.1 or WP_003642162.1 or WP_003642522.1 or WP_003643430.1 or WP_003643521.1 or WP_013355859.1 or WP_013355876.1 or WP_022638522.1

18. galactitol:NAD+ 1-oxidoreductase, EC 1.1.1.21, 1.1.1.139
   H+ + NADH + beta D-Galactose ⇌ NAD + Dulcose  (cytosol)
   Genes: WP_003642161.1 or WP_003642162.1 or WP_003642522.1 or WP_003643430.1 or WP_003643521.1 or WP_013355859.1 or WP_013355876.1 or WP_022638522.1

19. galactitol:NAD+ 1-oxidoreductase, EC 1.1.1.21, 1.1.1.139
   H+ + NADH + alpha-D-Galactose ⇌ NAD + Dulcose  (cytosol)
   Genes: WP_003642161.1 or WP_003642162.1 or WP_003642522.1 or WP_003643430.1 or WP_003643521.1 or WP_013355859.1 or WP_013355876.1 or WP_022638522.1

20. galactitol:NADP+ 1-oxidoreductase, EC 1.1.1.21, 1.1.1.139
   H+ + NADPH + beta D-Galactose ⇌ NADP + Dulcose  (cytosol)
   Genes: WP_003642161.1 or WP_003642162.1 or WP_003642522.1 or WP_003643430.1 or WP_003643521.1 or WP_013355859.1 or WP_013355876.1 or WP_022638522.1

21. galactitol:NADP+ 1-oxidoreductase, EC 1.1.1.21, 1.1.1.139
   H+ + NADPH + alpha-D-Galactose ⇌ NADP + Dulcose  (cytosol)
   Genes: WP_003642161.1 or WP_003642162.1 or WP_003642522.1 or WP_003643430.1 or WP_003643521.1 or WP_013355859.1 or WP_013355876.1 or WP_022638522.1

22. xylitol:NADP+ oxidoreductase, EC 1.1.1.21, 1.1.1.139
   NADP + Xylitol ⇌ H+ + NADPH + alpha-D-Xylose  (cytosol)
   Genes: WP_003642161.1 or WP_003642162.1 or WP_003642522.1 or WP_003643430.1 or WP_003643521.1 or WP_013355859.1 or WP_013355876.1 or WP_022638522.1

23. xylitol:NADP+ oxidoreductase, EC 1.1.1.21, 1.1.1.139
   NADP + Xylitol ⇌ H+ + NADPH + beta-D-Xylose  (cytosol)
   Genes: WP_003642161.1 or WP_003642162.1 or WP_003642522.1 or WP_003643430.1 or WP_003643521.1 or WP_013355859.1 or WP_013355876.1 or WP_022638522.1

24. L-Arabitol:NAD+ 1-oxidoreductase, EC 1.1.1.21, 1.1.1.139
   NAD + L-Lyxitol ⇌ H+ + NADH + beta-L-Arabinose  (cytosol)
   Genes: WP_003642161.1 or WP_003642162.1 or WP_003642522.1 or WP_003643430.1 or WP_003643521.1 or WP_013355859.1 or WP_013355876.1 or WP_022638522.1

25. L-Arabitol:NADP+ 1-oxidoreductase, EC 1.1.1.21, 1.1.1.139
   NADP + L-Lyxitol ⇌ H+ + NADPH + beta-L-Arabinose  (cytosol)
   Genes: WP_003642161.1 or WP_003642162.1 or WP_003642522.1 or WP_003643430.1 or WP_003643521.1 or WP_013355859.1 or WP_013355876.1 or WP_022638522.1

26. L-Arabitol:NAD+ 1-oxidoreductase, EC 1.1.1.21, 1.1.1.139
   NAD + L-Lyxitol ⇌ H+ + NADH + alpha-L-Arabinose  (cytosol)
   Genes: WP_003642161.1 or WP_003642162.1 or WP_003642522.1 or WP_003643430.1 or WP_003643521.1 or WP_013355859.1 or WP_013355876.1 or WP_022638522.1

27. L-Arabitol:NADP+ 1-oxidoreductase, EC 1.1.1.21, 1.1.1.139
   NADP + L-Lyxitol ⇌ H+ + NADPH + alpha-L-Arabinose  (cytosol)
   Genes: WP_003642161.1 or WP_003642162.1 or WP_003642522.1 or WP_003643430.1 or WP_003643521.1 or WP_013355859.1 or WP_013355876.1 or WP_022638522.1

28. Propane-1,2-diol:NAD+ 1-oxidoreductase, EC 1.1.1.21, 1.1.1.139
   NADP + (2S)-propane-1,2-diol ⇌ H+ + NADPH + L-Lactaldehyde  (cytosol)
   Genes: WP_003642161.1 or WP_003642162.1 or WP_003642522.1 or WP_003643430.1 or WP_003643521.1 or WP_013355859.1 or WP_013355876.1 or WP_022638522.1

29. Propane-1,2-diol:NAD+ 1-oxidoreductase, EC 1.1.1.21, 1.1.1.139
   NADP + (R)-1,2-Propanediol ⇌ H+ + NADPH + D-Lactaldehyde  (cytosol)
   Genes: WP_003642161.1 or WP_003642162.1 or WP_003642522.1 or WP_003643430.1 or WP_003643521.1 or WP_013355859.1 or WP_013355876.1 or WP_022638522.1

Genes: WP_022638266.1, WP_033099007.1, WP_003642161.1, WP_003642162.1, WP_003642522.1, WP_003643430.1, WP_003643521.1, WP_013355859.1, WP_013355876.1, WP_022638376.1, WP_022638522.1, WP_003646328.1, WP_003646372.1